One subsystem of SRR9205536.asm1 (Gibbons-Lab/2021_microbiome_course_data), a genome-scale metabolic model of an organism or community that the file does not name: 3 reactions and 2 genes.
The model file names no subsystems; reactions are grouped by the subsystem or pathway that their identifiers have in BiGG, VMH, KEGG or MetaCyc, so a group may be only a fragment of its pathway.

- Acetate + ATP -> Acetyl adenylate + Diphosphate in the cytosol. Acetate CoA ligase AMP-forming, encoded by k141_5_173.
- Acetyl adenylate + CoA <-> Acetyl-CoA + AMP in the cytosol. Acetyl adenylate CoA ligase AMP-forming, encoded by k141_5_173.
- Alpha D-glucose <-> D-Glucose in the cytosol. Aldose 1-epimerase (EC 5.1.3.3), encoded by k141_42_22.

Genes: k141_5_173, k141_42_22

Subsystem: Carbohydrate Metabolism